One subsystem of Path2Models BMID000000142790, a genome-scale metabolic model of Enterococcus faecium NRRL B-2354: 1 reaction and 4 genes.
The model assigns no subsystems; reactions are grouped by the KEGG pathway of their KEGG reaction, so a group may be only a fragment of its pathway. Arrows are two-way because the pipeline did not curate directions.

- H(+) + malonyl-CoA(5-) + ADP + phosphate <-> acetyl-CoA(4-) + ATP + bicarbonate in the intracellular. Acetyl-CoA:carbon-dioxide ligase (ADP-forming) (EC 6.4.1.2), encoded by M7W_1449 or M7W_1451 or M7W_1452 or M7W_1453.

Genes: M7W_1449, M7W_1451, M7W_1452, M7W_1453

Subsystem: Tetracycline biosynthesis